Cardiolipin Biosynthesis CL(16:0/17:0/a-21:0/a-21:0) (SMP0301925)

Organism: Mus musculus
Category: Metabolite Pathway / Metabolic

Summary:
Cardiolipin (CL) is an important component of the inner mitochondrial membrane where it constitutes about 20% of the total lipid composition. It is essential for the optimal function of numerous enzymes that are involved in mitochondrial energy metabolism (Wikipedia). Cardiolipin biosynthesis occurs mainly in the mitochondria, but there also exists an alternative synthesis route for CDP-diacylglycerol that takes place in the endoplasmic reticulum. This second route may supplement this pathway. All membrane-localized enzymes are coloured dark green in the image. First, dihydroxyacetone phosphate (or glycerone phosphate) from glycolysis is used by the cytosolic enzyme glycerol-3-phosphate dehydrogenase [NAD(+)] to synthesize sn-glycerol 3-phosphate. Second, the mitochondrial outer membrane enzyme glycerol-3-phosphate acyltransferase esterifies an acyl-group to the sn-1 position of sn-glycerol 3-phosphate to form 1-acyl-sn-glycerol 3-phosphate (lysophosphatidic acid or LPA). Third, the enzyme 1-acyl-sn-glycerol-3-phosphate acyltransferase converts LPA into phosphatidic acid (PA or 1,2-diacyl-sn-glycerol 3-phosphate) by esterifying an acyl-group to the sn-2 position of the glycerol backbone. PA is then transferred to the inner mitochondrial membrane to continue cardiolipin synthesis. Fourth, magnesium-dependent phosphatidate cytidylyltransferase catalyzes the conversion of PA into CDP-diacylglycerol. Fifth, CDP-diacylglycerol--glycerol-3-phosphate 3-phosphatidyltransferase synthesizes phosphatidylglycerophosphate (PGP). Sixth, phosphatidylglycerophosphatase and protein-tyrosine phosphatase dephosphorylates PGP to form phosphatidylglycerol (PG). Last, cardiolipin synthase catalyzes the synthesis of cardiolipin by transferring a phosphatidyl group from a second CDP-diacylglycerol to PG. It requires a divalent metal cation cofactor.

Proteins:
Glycerol-3-phosphate dehydrogenase [NAD(+)], cytoplasmic (Gpd1, P13707); Glycerol-3-phosphate dehydrogenase [NAD(+)], cytoplasmic (Gpd1, Q5DTS5); 1-Acyl-sn-glycerol-3-phosphate acyltransferase epsilon (Agpat5, Q9D1E8); 1-acyl-sn-glycerol-3-phosphate acyltransferase epsilon (Agpat5, Q8CGN6); Phosphatidate cytidylyltransferase 2 (Cds2, Q99L43); Phosphatidate cytidylyltransferase 2 (Cds2, Q6NSU1); CDP-diacylglycerol--glycerol-3-phosphate 3-phosphatidyltransferase, mitochondrial (Pgs1, Q8BHF7); CDP-diacylglycerol--glycerol-3-phosphate 3-phosphatidyltransferase, mitochondrial (Pgs1, Q8R4R7); Phosphatidylglycerophosphatase and protein-tyrosine phosphatase 1 (Ptpmt1, Q66GT5); Phosphatidylglycerophosphatase and protein-tyrosine phosphatase 1 (Ptpmt1, Q9D622); Glycerol-3-phosphate acyltransferase; Cardiolipin synthase

Genes in the diagram:
Gpam, Crls1

Metabolites:
CDP-DG(a-21:0/a-21:0); Coenzyme A; Cytidine monophosphate; Cytidine triphosphate; Dihydroxyacetone phosphate; Glycerol 3-phosphate; Heptadecanoyl-CoA; Hydrogen Ion; LysoPA(16:0/0:0); NAD; NADH; PG(16:0/16:0); PGP(16:0/17:0); Phosphate; Pyrophosphate; Water

Reactions among these elements:
1. Dihydroxyacetone phosphate + NADH => Glycerol 3-phosphate + NAD; enzyme: Glycerol-3-phosphate dehydrogenase [NAD(+)], cytoplasmic (Gpd1)

References:
PMID 3027100, PMID 3755721, PMID 3015943, PMID 1721057, PMID 16682971, PMID 16141072